One subsystem of blankName (saracardoso/Metabolic_Models), a genome-scale metabolic model of Homo sapiens: 29 reactions and 29 genes.

- ribose-5-phosphate <-> ribulose-5-phosphate in the endoplasmic reticulum. MAR04351 (EC 5.3.1.6), encoded by RPIA. PMID 14690456, 14988808, 15234337, 2843500.
- ribose-1-phosphate <-> ribose-5-phosphate in the cytosol. MAR04354 (EC 5.4.2.2, 5.4.2.7), encoded by PGM1 or PGM2. PMID 14953458, 3023765, 5769188, 8050998.
- ATP + ribose-5-phosphate -> AMP + H+ + PRPP in the cytosol. MAR04052 (EC 2.7.6.1), encoded by PRPS2 or PRPS1 or PRPS1L1. PMID 11101685, 7572345.
- ADP + H+ + ribose-5-phosphate <-> ATP + ribose in the cytosol. MAR04350 (EC 2.7.1.15), encoded by BABAM2 or RBKS. PMID 13295274, 17618002.
- H+ + NADH + ribose <-> NAD+ + ribitol in the cytosol. MAR04841 (EC 1.2.1.5), encoded by ALDH3B1 or ALDH3A1 or ALDH3B2 or ALDH1A3. PMID 15234337.
- ribose-5-phosphate <-> ribulose-5-phosphate in the cytosol. MAR04352 (EC 5.3.1.6), encoded by RPIA. PMID 14690456, 14988808, 15234337, 2843500.
- 2 ribulose-5-phosphate -> 2 D-xylulose-5-phosphate in the cytosol. Ribulose 5-Phosphate 3-Epimerase (EC 5.1.3.1), encoded by RPE. PMID 4382012, 13575411. Closed in the default model.
- D-xylulose-5-phosphate + erythrose-4-phosphate -> fructose-6-phosphate + GAP in the cytosol. MAR04404 (EC 2.2.1.1), encoded by TKTL1 or TKTL2 or TKT. PMID 234468, 2495942, 2843500, 3089282, 5141430, 7115375, 7154948, 9924800. Closed in the default model.
- GAP + sedoheptulose-7-phosphate <-> erythrose-4-phosphate + fructose-6-phosphate in the cytosol. MAR04565 (EC 2.2.1.2), encoded by TALDO1. PMID 8549825.
- 2-deoxy-D-ribose-5-phosphate <-> acetaldehyde + GAP in the cytosol. MAR04398 (EC 4.1.2.4), encoded by DERA. PMID 4989681, 9226884.
- D-xylulose-5-phosphate -> ribulose-5-phosphate in the cytosol. MAR04477 (EC 5.1.3.1), encoded by RPE or RPEL1. PMID 15234337, 234468, 2843500. Closed in the default model.
- D-xylulose-5-phosphate + ribose-5-phosphate -> GAP + sedoheptulose-7-phosphate in the cytosol. MAR04501 (EC 2.2.1.1), encoded by TKTL1 or TKTL2 or TKT. PMID 13385248, 2495942. Closed in the default model.
- ADP + H+ + sedoheptulose-1,7-bisphosphate <-> ATP + sedoheptulose-7-phosphate in the cytosol. MAR04567 (EC 2.7.1.11), encoded by PFKP or PFKL or PFKM. PMID 4084320, 4272358.
- H+ + sedoheptulose-1,7-bisphosphate + UDP <-> sedoheptulose-7-phosphate + UTP in the cytosol. MAR04568 (EC 2.7.1.11), encoded by PFKP or PFKL or PFKM. PMID 11945275.
- 2-deoxy-D-ribose-1-phosphate <-> 2-deoxy-D-ribose-5-phosphate in the cytosol. MAR04710 (EC 5.4.2.7), encoded by PGM2 or ST20. PMID 3023765.
- ATP + deoxyribose -> 2-deoxy-D-ribose-5-phosphate + ADP + H+ in the cytosol. MAR08074 (EC 2.7.1.15), encoded by BABAM2 or RBKS. Closed in the default model.
- NAD+ + D-Arabitol <-> H+ + L-xylulose + NADH in the cytosol. L-Arabinitol 4-Dehydrogenase (EC 3.1.1.4), no gene assigned. PMID 16435225.
- H2O + Glycyl-Phenylalanine -> glycine + phenylalanine in the cytosol. Hydrolysis of Glycylphenylalanine, no gene assigned. Closed in the default model.
- glucose-6-phosphate + NADP+ -> glucono-1,5-lactone-6-phosphate + H+ + NADPH in the endoplasmic reticulum. MAR04304 (EC 1.1.1.49), encoded by G6PD. PMID 15774558, 16756494, 2753047, 4169027.
- glucono-1,5-lactone-6-phosphate + H2O -> 6-phospho-D-gluconate + H+ in the endoplasmic reticulum. MAR04623 (EC 3.1.1.31), encoded by H6PD or PGLS. PMID 3858849, 3932573, 6852020, 971315.
- 6-phospho-D-gluconate + NADP+ -> CO2 + NADPH + ribulose-5-phosphate in the endoplasmic reticulum. MAR04473 (EC 1.1.1.44), encoded by PGD. PMID 12398160, 1504088, 15558954, 16756494, 2753047, 3943305, 6212636, 7194116, 7225115, 7623792.
- glucono-1,5-lactone-6-phosphate + H+ + NADH <-> glucose-6-phosphate + NAD+ in the endoplasmic reticulum. MAR08653 (EC 3.1.1.31), encoded by H6PD or PGLS.
- glucono-1,5-lactone-6-phosphate + H+ + NADPH <-> glucose-6-phosphate + NADP+ in the cytosol. MAR04306 (EC 1.1.1.49), encoded by G6PD. PMID 15774558, 16756494, 2753047, 4169027.
- 3 glucose-6-phosphate + 3 NADP+ -> 3 glucono-1,5-lactone-6-phosphate + 3 H+ + 3 NADPH in the cytosol. Glucose 6-Phosphate Dehydrogenase, encoded by G6PD. PMID 4382012, 13575411.
- glucono-1,5-lactone-6-phosphate + H2O -> 6-phospho-D-gluconate + H+ in the cytosol. MAR04625 (EC 3.1.1.31), encoded by H6PD or PGLS. PMID 3858849, 3932573, 6852020, 971315.
- 6-phospho-D-gluconate + NADP+ -> CO2 + NADPH + ribulose-5-phosphate in the cytosol. MAR04474 (EC 1.1.1.44), encoded by PGD. PMID 12398160, 1504088, 15558954, 16756494, 2753047, 3943305, 6212636, 7194116, 7225115, 7623792. Closed in the default model.
- 6-phospho-D-gluconate + ADP + H+ <-> ATP + D-gluconic acid in the cytosol. MAR04476 (EC 2.3.1.57), encoded by SAT1 or SAT2. PMID 10978316.
- 3 6-phospho-D-gluconate + 3 NADP+ -> 3 CO2 + 3 NADPH + 3 ribulose-5-phosphate in the cytosol. Phosphogluconate Dehydrogenase (EC 1.1.1.44), encoded by PGD. PMID 4382012, 13575411.
- 3 glucono-1,5-lactone-6-phosphate + 3 H2O -> 3 6-phospho-D-gluconate + 3 H+ in the cytosol. 6-Phosphogluconolactonase (EC 3.1.1.31), encoded by PGLS. PMID 4382012, 13575411.

Subsystem: Pentose phosphate pathway